One subsystem of AGORA2 Campylobacter jejuni subsp jejuni LMG 23223, a genome-scale metabolic model of Campylobacter jejuni subsp jejuni LMG 23223, version 2.01: 25 reactions and 28 genes.

reaction | equation | compartment | EC | gene rule | PMID
R07384 | CMP + 2 H+ + Plasmenylethanolamine ⇌ 1-Alkenyl-2-acylglycerol + CDP-ethanolamine(1-) | cytosol | - | CJE104_RS01810 or WP_002872891.1 | -
Ethanolamine ammonia-lyase | Ethanolamine → Acetaldehyde + Ammonium | cytosol | 4.3.1.7 | WP_002852998.1 or WP_002858787.1 or CJE104_RS07150 | -
glucosamine-1-phosphate N-acetyltransferase | Acetyl-CoA + D-Glucosamine 1-phosphate → N-Acetyl-D-glucosamine 1-phosphate + CoA + H+ | cytosol | 2.3.1.157 | 889241.3.1232_5_4.peg | -
glutamine synthetase (uaaAgld) | ATP + Ammonium + Undecaprenyl-diphospho-N-acetylmuramoyl-(N-acetylglucosamine)-L-alanyl-D-glutamyl-L-lysyl-D-alanyl-D-alanine → ADP + H+ + phosphate + Undecaprenyl-diphospho-N-acetylmuramoyl-(N-acetylglucosamine)-L-alanyl-D-glutaminyl-L-lysyl-D-alanyl-D-alanine | cytosol | 6.3.1.2 | CJE104_RS04365 | -
Hexadecanoyl(palmitoyl)-glycerol-3-phosphate O-acyltransferase | Glycerol 3-phosphate + fa6coa,Iso-C16:0 CoA Isohexadecanoyl-CoA ⇌ 1-hexadecanoyl-sn-glycerol 3-phosphate + CoA | cytosol | - | WP_002854681.1 or (CJE104_RS06200 and CJE104_RS06070) | -
phosphoglucosamine mutase | D-Glucosamine 1-phosphate ⇌ D-Glucosamine 6-phosphate | cytosol | 5.4.2.10 | 889241.3.1040_3.peg or 889241.3.457_3.peg | -
Stearoyl-glycerol-3-phosphate O-acyltransferase | Glycerol 3-phosphate + Stearoyl-CoA (n-C18:0CoA) → 1-octadecanoyl-sn-glycerol 3-phosphate + CoA | cytosol | - | WP_002854681.1 or (CJE104_RS06200 and CJE104_RS06070) | -
Tetradecanoyl-CoA(myristoyl)-glycerol-3-phosphate O-acyltransferase | Glycerol 3-phosphate + Tetradecanoyl-CoA (n-C14:0CoA) ⇌ 1-tetradecanoyl-sn-glycerol 3-phosphate + CoA | cytosol | - | WP_002854681.1 or (CJE104_RS06070 and CJE104_RS06200) | -
DTDP-4-Dehydrorhamnose 3, 5-Epimerase | dTDP-4-dehydro-6-deoxy-alpha-D-glucose(2-) → dTDP-4-dehydro-6-deoxy-L-mannose(2-) | cytosol | 5.1.3.13 | WP_002826217.1 or CJE104_RS06645 | -
UDP-N-acetylenolpyruvoylglucosamine reductase | H+ + NADPH + UDP-N-acetyl-3-O-(1-carboxyvinyl)-D-glucosamine → NADP+ + UDP-N-acetylmuramate | cytosol | 1.1.1.158 | CJE104_RS07500 or WP_002872291.1 | -
UDP-N-acetylmuramoyl-L-alanine synthetase | L-alanine + ATP + UDP-N-acetylmuramate → ADP + H+ + phosphate + UDP-N-acetylmuramoyl-L-alanine | cytosol | 6.3.2.8 | CJE104_RS05225 | -
UDP-N-acetylmuramoyl-L-alanyl-D-glutamate synthetase | ATP + D-Glutamate + UDP-N-acetylmuramoyl-L-alanine → ADP + H+ + phosphate + UDP-N-acetylmuramoyl-L-alanyl-D-glutamate | cytosol | 6.3.2.9 | WP_002859877.1 or CJE104_RS01805 | -
UDP-N-acetylmuramoyl-L-alanyl-D-glutamate:L-lysine ligase | ATP + L-lysine + UDP-N-acetylmuramoyl-L-alanyl-D-glutamate ⇌ ADP + H+ + phosphate + UDP-N-acetylmuramoyl-L-alanyl-alpha-D-glutamyl-L-lysine | cytosol | - | WP_002872741.1 or CJE104_RS03280 | -
UDP-N-acetylmuramoyl-L-alanyl-D-glutamyl-meso-2,6-diaminopimelate synthetase | meso-2,6-Diaminoheptanedioate + ATP + UDP-N-acetylmuramoyl-L-alanyl-D-glutamate → ADP + H+ + phosphate + UDP-N-acetylmuramoyl-L-alanyl-D-gamma-glutamyl-meso-2,6-diaminopimelate | cytosol | 6.3.2.13 | CJE104_RS07680 | -
UDP-N-acetylmuramoyl-L-alanyl-D-glutamyl-meso-2,6-diaminopimeloyl-D-alanyl-D-alanine synthetase | D-Alanyl-D-alanine + ATP + UDP-N-acetylmuramoyl-L-alanyl-D-gamma-glutamyl-meso-2,6-diaminopimelate → ADP + H+ + phosphate + UDP-N-acetylmuramoyl-L-alanyl-D-glutamyl-meso-2,6-diaminopimeloyl-D-alanyl-D-alanine | cytosol | 6.3.2.15 | - | -
phospho-N-acetylmuramoyl-pentapeptide-transferase (meso-2,6-diaminopimelate) | Undecaprenyl phosphate + UDP-N-acetylmuramoyl-L-alanyl-D-glutamyl-meso-2,6-diaminopimeloyl-D-alanyl-D-alanine → Undecaprenyl-diphospho-N-acetylmuramoyl-L-alanyl-D-glutamyl-meso-2,6-diaminopimeloyl-D-alanyl-D-alanine + UMP | cytosol | 2.7.8.13 | WP_002872891.1 or CJE104_RS01810 | -
UDP-N-acetylglucosamine-N-acetylmuramyl-(pentapeptide)pyrophosphoryl-undecaprenol N-acetylglucosamine transferase | UDP-N-acetyl-alpha-D-glucosamine(2-) + Undecaprenyl-diphospho-N-acetylmuramoyl-L-alanyl-D-glutamyl-meso-2,6-diaminopimeloyl-D-alanyl-D-alanine → H+ + Undecaprenyl-diphospho-N-acetylmuramoyl-(N-acetylglucosamine)-L-ala-D-glu-meso-2,6-diaminopimeloyl-D-ala-D-ala + UDP | cytosol | 2.4.1.227 | CJE104_RS05315 or WP_002852970.1 | -
glutamine synthetase (uaagmda) | ATP + Ammonium + Undecaprenyl-diphospho-N-acetylmuramoyl-(N-acetylglucosamine)-L-ala-D-glu-meso-2,6-diaminopimeloyl-D-ala-D-ala → ADP + H+ + phosphate + Undecaprenyl-diphospho-N-acetylmuramoyl-(N-acetylglucosamine)-L-alanyl-D-glutaminyl-meso-2,6-diaminopimeloyl-D-alanyl-D-alanine | cytosol | 6.3.1.2 | CJE104_RS04365 | -
Peptidoglycan subunit synthesis | Peptidoglycan polymer (n-1 subunits) + H+ + Undecaprenyl-diphospho-N-acetylmuramoyl-(N-acetylglucosamine)-L-ala-D-glu-meso-2,6-diaminopimeloyl-D-ala-D-ala → Peptidoglycan polymer (n subunits) + CO2 + Undecaprenyl diphosphate | cytosol | - | CJE104_RS02180 | -
undecaprenyl-diphosphatase | H2O + Undecaprenyl diphosphate → H+ + phosphate + Undecaprenyl phosphate | cytosol | 3.6.1.27 | CJE104_RS01485 | -
phospho-N-acetylmuramoyl-pentapeptide-transferase (gamma-glutamate) | UDP-N-acetylmuramoyl-L-alanyl-gamma-D-glutamyl-L-lysyl-D-alanyl-D-alanine + Undecaprenyl phosphate → Undecaprenyl-diphospho-N-acetylmuramoyl-L-alanyl-gamma-D-glutamyl-L-lysyl-D-alanyl-D-alanine + UMP | cytosol | 2.7.8.13 | WP_002872891.1 or CJE104_RS01810 | -
UDP-N-acetylglucosamine-N-acetylmuramyl-(pentapeptide)pyrophosphoryl-undecaprenol N-acetylglucosamine transferase | Undecaprenyl-diphospho-N-acetylmuramoyl-L-alanyl-gamma-D-glutamyl-L-lysyl-D-alanyl-D-alanine + UDP-N-acetyl-alpha-D-glucosamine(2-) → H+ + Undecaprenyl-diphospho-N-acetylmuramoyl-(N-acetylglucosamine)-L-alanyl-gamma-D-glutamyl-L-lysyl-D-alanyl-D-alanine + UDP | cytosol | 2.4.1.227 | WP_002852970.1 or CJE104_RS05315 | -
glutamine synthetase (uaaGgla) | ATP + Ammonium + Undecaprenyl-diphospho-N-acetylmuramoyl-(N-acetylglucosamine)-L-alanyl-gamma-D-glutamyl-L-lysyl-D-alanyl-D-alanine → ADP + H+ + phosphate + Undecaprenyl-diphospho-N-acetylmuramoyl-(N-acetylglucosamine)-L-alanyl-D-isoglutaminyl-L-lysyl-D-alanyl-D-alanine | cytosol | 6.3.1.2 | CJE104_RS04365 | -
Undecaprenyl diphosphate synthase | Farnesyl diphosphate + 8 Isopentenyl diphosphate → 8 Diphosphate + Undecaprenyl diphosphate | cytosol | 2.5.1.31 | CJE104_RS02415 | -
URFGTT | 2-Octaprenyl-6-methoxy-1,4-benzoquinone + S-Adenosyl-L-methionine → 2-Octaprenyl-3-methyl-6-methoxy-1,4-benzoquinone + S-Adenosyl-L-homocysteine + H+ | cytosol | 2.1.1.- | 889241.3.420_13.peg | -

Genes: WP_002872741.1, CJE104_RS03280, CJE104_RS01810, WP_002872891.1, WP_002852998.1, WP_002858787.1, CJE104_RS07150, 889241.3.1232_5_4.peg, CJE104_RS04365, WP_002854681.1, CJE104_RS06200, CJE104_RS06070, CJE104_RS02180, 889241.3.1040_3.peg, 889241.3.457_3.peg, WP_002826217.1, CJE104_RS06645, CJE104_RS07680, WP_002852970.1, CJE104_RS05315, WP_002859877.1, CJE104_RS01805, CJE104_RS05225, CJE104_RS07500, WP_002872291.1, CJE104_RS01485, CJE104_RS02415, 889241.3.420_13.peg

Subsystem: Cell wall biosynthesis